One subsystem of Staphylococcus_aureus_subsp._aureus_USA300_TCH1516_GCF_000017085.1 (wupeng1998/PEAR), a genome-scale metabolic model of Staphylococcus aureus subsp. aureus USA300: 22 reactions and 25 genes.
The model file names no subsystems; reactions are grouped by the subsystem or pathway that their identifiers have in BiGG, VMH, KEGG or MetaCyc, so a group may be only a fragment of its pathway.

reaction | equation | compartment | EC | gene rule | PMID
Phosphoribosylaminoimidazole carboxylase (mutase rxn) | 5-amino-1-(5-phospho-D-ribosyl)imidazole-4-carboxylate ⇌ 5-phosphoribosyl-5-carboxyaminoimidazole | cytosol | 5.4.99.18 | WP_000861572.1 | -
Aspartate carbamoyltransferase | L-Aspartate + Carbamoyl phosphate → N-Carbamoyl-L-aspartate + H+ + Phosphate | cytosol | 2.1.3.2 | WP_001016166.1 | -
CTP synthase (glutamine) | ATP + L-Glutamine + H2O + UTP → ADP + CTP + L-Glutamate + 2 H+ + Phosphate | cytosol | 6.3.4.2 | WP_000159960.1 | -
Orotidine-5'-phosphate decarboxylase | H+ + Orotidine 5'-phosphate → CO2 + UMP | cytosol | 4.1.1.23 | WP_000654061.1 | -
Orotate phosphoribosyltransferase | Orotidine 5'-phosphate + Diphosphate ⇌ Orotate + 5-Phospho-alpha-D-ribose 1-diphosphate | cytosol | 2.4.2.10 | WP_001040245.1 | -
Glutamine phosphoribosyldiphosphate amidotransferase | L-Glutamine + H2O + 5-Phospho-alpha-D-ribose 1-diphosphate → L-Glutamate + Diphosphate + 5-Phospho-beta-D-ribosylamine | cytosol | 2.4.2.14 | WP_000483713.1 | -
Phosphoribosylglycinamide synthase | ATP + Glycine + 5-Phospho-beta-D-ribosylamine → ADP + N1-(5-Phospho-D-ribosyl)glycinamide + H+ + Phosphate | cytosol | 6.3.4.13 | WP_001101908.1 | -
Phosphoribosylglycinamide formyltransferase | 10-Formyltetrahydrofolate + N1-(5-Phospho-D-ribosyl)glycinamide ⇌ N2-Formyl-N1-(5-phospho-D-ribosyl)glycinamide + H+ + 5,6,7,8-Tetrahydrofolate | cytosol | 2.1.2.2 | WP_000238664.1 | -
Phosphoribosylformylglycinamidine synthase | ATP + N2-Formyl-N1-(5-phospho-D-ribosyl)glycinamide + L-Glutamine + H2O → ADP + 2-(Formamido)-N1-(5-phospho-D-ribosyl)acetamidine + L-Glutamate + H+ + Phosphate | cytosol | 6.3.5.3 | WP_000032727.1 and WP_000666799.1 and WP_000848350.1 | -
Phosphoribosylaminoimidazole synthase | ATP + 2-(Formamido)-N1-(5-phospho-D-ribosyl)acetamidine → ADP + 5-amino-1-(5-phospho-D-ribosyl)imidazole + 2 H+ + Phosphate | cytosol | 6.3.3.1 | WP_000030812.1 | -
Phosphoribosylaminoimidazole carboxylase | 5-amino-1-(5-phospho-D-ribosyl)imidazole + ATP + Bicarbonate → 5-phosphoribosyl-5-carboxyaminoimidazole + ADP + H+ + Phosphate | cytosol | 6.3.4.18 | WP_001010412.1 | -
Phosphoribosylaminoimidazolecarboxamide formyltransferase | 10-Formyltetrahydrofolate + 5-Amino-1-(5-Phospho-D-ribosyl)imidazole-4-carboxamide ⇌ 5-Formamido-1-(5-phospho-D-ribosyl)imidazole-4-carboxamide + 5,6,7,8-Tetrahydrofolate | cytosol | 2.1.2.3, 3.5.4.10 | WP_000709291.1 | -
IMP cyclohydrolase | H2O + IMP ⇌ 5-Formamido-1-(5-phospho-D-ribosyl)imidazole-4-carboxamide | cytosol | 2.1.2.3, 3.5.4.10 | WP_000709291.1 | -
Phosphoribosylaminoimidazolesuccinocarboxamide synthase | 5-amino-1-(5-phospho-D-ribosyl)imidazole-4-carboxylate + L-Aspartate + ATP → (S)-2-[5-Amino-1-(5-phospho-D-ribosyl)imidazole-4-carboxamido]succinate + ADP + H+ + Phosphate | cytosol | 6.3.2.6 | WP_000174053.1 | -
Adenylosuccinate lyase | (S)-2-[5-Amino-1-(5-phospho-D-ribosyl)imidazole-4-carboxamido]succinate ⇌ 5-Amino-1-(5-Phospho-D-ribosyl)imidazole-4-carboxamide + Fumarate | cytosol | 4.3.2.2 | WP_000572878.1 | -
Adenylsuccinate lyase | N6-(1,2-Dicarboxyethyl)-AMP ⇌ AMP + Fumarate | cytosol | 4.3.2.2 | WP_000572878.1 | -
Fumarate dependent DHORD | (S)-Dihydroorotate + Fumarate → Orotate + Succinate | cytosol | 1.3.98.1 | none (spontaneous) | -
YUMP synthetase | Alpha-D-Ribose 5-phosphate + Uracil ⇌ H2O + Pseudouridine 5 phosphate | cytosol | 4.2.1.70 | (WP_000282305.1 and WP_001221860.1) or (WP_000159577.1 and WP_000451295.1 and WP_001217125.1) | -
Adenylosuccinate synthase | L-Aspartate + GTP + IMP → N6-(1,2-Dicarboxyethyl)-AMP + GDP + 2 H+ + Phosphate | cytosol | 6.3.4.4 | WP_000095327.1 | -
GMP reductase | GMP + 2 H+ + NADPH → IMP + NADP+ + Ammonium | cytosol | 1.7.1.7 | WP_000688126.1 | -
IMP dehydrogenase | H2O + IMP + NAD+ → H+ + NADH + Xanthosine 5'-phosphate | cytosol | 1.1.1.205 | WP_000264071.1 | -
GMP synthase | ATP + L-Glutamine + H2O + Xanthosine 5'-phosphate → AMP + L-Glutamate + GMP + 2 H+ + Diphosphate | cytosol | 6.3.5.2 | WP_000424966.1 | -

Genes: WP_000095327.1, WP_001010412.1, WP_000483713.1, WP_000688126.1, WP_000424966.1, WP_000264071.1, WP_001101908.1, WP_000030812.1, WP_000032727.1, WP_000666799.1, WP_000848350.1, WP_000572878.1, WP_000709291.1, WP_000861572.1, WP_001016166.1, WP_000159960.1, WP_000238664.1, WP_000654061.1, WP_001040245.1, WP_000174053.1, WP_000282305.1, WP_001221860.1, WP_000159577.1, WP_000451295.1, WP_001217125.1

Subsystem: Purine and Pyrimidine Biosynthesis